Glutamate metabolism in Bacteroides oleiciplenus YIT 12058
Subsystem of AGORA 1.03 Bacteroides oleiciplenus YIT 12058, a genome-scale metabolic model of Bacteroides oleiciplenus YIT 12058. It holds 10 reactions and 16 genes.

- D-Glutamate ⇌ L-glutamate(1-) in the cytosol. glutamate racemase (EC 5.1.1.3), encoded by 742727.4.peg.1932.
- ATP + L-glutamate(1-) + Ammonium → ADP + L-glutamine + proton + hydrogenphosphate in the cytosol. Glutamine Synthetase (EC 6.3.1.2), encoded by 742727.4.peg.1044 or 742727.4.peg.106 or 742727.4.peg.1449.
- L-glutamine + Water → L-glutamate(1-) + Ammonium in the cytosol. glutaminase (EC 1.4.1.13, 1.4.7.1, 3.5.1.2), encoded by 742727.4.peg.4066 or 742727.4.peg.4815.
- L-glutamate(1-) + proton → 4-Aminobutanoate + carbon dioxide in the cytosol. Glutamate Decarboxylase (EC 4.1.1.15), encoded by g.27474.CDS.4108.
- L-glutamate(1-) + Water + Nicotinamide adenine dinucleotide → 2-Oxoglutarate + proton + Nicotinamide adenine dinucleotide - reduced + Ammonium in the cytosol. glutamate dehydrogenase (NAD) (EC 1.4.1.2, 1.4.1.3, 1.4.1.4), encoded by 742727.4.peg.3339 or 742727.4.peg.3386.
- L-glutamate(1-) + Water + Nicotinamide adenine dinucleotide phosphate ⇌ 2-Oxoglutarate + proton + Nicotinamide adenine dinucleotide phosphate - reduced + Ammonium in the cytosol. glutamate dehydrogenase (NADP) (EC 1.4.1.13, 1.4.1.3, 1.4.1.4), encoded by 742727.4.peg.3386.
- 2 L-glutamate(1-) + Nicotinamide adenine dinucleotide phosphate ⇌ 2-Oxoglutarate + L-glutamine + proton + Nicotinamide adenine dinucleotide phosphate - reduced in the cytosol. L-Glutamate:NADP+ oxidoreductase (transaminating), encoded by g.27474.CDS.849 and (g.27474.CDS.49 or g.27474.CDS.1778).
- 2-Oxoglutarate + L-glutamine + proton + Nicotinamide adenine dinucleotide phosphate - reduced → 2 L-glutamate(1-) + Nicotinamide adenine dinucleotide phosphate in the cytosol. glutamate synthase (NADPH) (EC 1.4.1.13), encoded by 742727.4.peg.120 or 742727.4.peg.121 or 742727.4.peg.1575.
- 1-Pyrroline-5-carboxylate + 2 Water + Nicotinamide adenine dinucleotide → L-glutamate(1-) + proton + Nicotinamide adenine dinucleotide - reduced in the cytosol. 1-pyrroline-5-carboxylate dehydrogenase (EC 1.2.1.88, 1.5.1.12), encoded by g.27474.CDS.5567.
- L-Glutamate 5-semialdehyde + Water + Nicotinamide adenine dinucleotide → L-glutamate(1-) + 2 proton + Nicotinamide adenine dinucleotide - reduced in the cytosol. 1-pyrroline-5-carboxylate dehydrogenase (EC 1.2.1.88, 1.5.1.12), encoded by g.27474.CDS.5567.